AGORA2 Escherichia coli KTE203: Zeatin biosynthesis
Organism: Escherichia coli KTE203
3 reactions and 4 genes.

1. 2-Isopentenyl-diphosphate:ATP delta2-isopentenyltransferase
   ATP + Dimethylallyl diphosphate + H+ <=> Isopentenyladenosine-5-triphosphate + Diphosphate  (cytosol)
   Genes: WP_000764731.1 or A15G_RS00945

2. O-Acetyl-L-serine acetate-lyase (adding N6-substituted adenine)
   O-Acetyl-L-serine + trans-Zeatin <=> Acetate + H+ + Lupinate  (cytosol)
   Genes: WP_001616216.1 or WP_001109205.1

3. 2-Isopentenyl-diphosphate:ADP delta2-isopentenyltransferase
   ADP + Dimethylallyl diphosphate + H+ <=> Isopnetenyladenosine-5-diphosphate + Diphosphate  (cytosol)
   Genes: A15G_RS00945 or WP_000764731.1

Genes: WP_000764731.1, A15G_RS00945, WP_001616216.1, WP_001109205.1